One subsystem of ML_bin_33_pep (JianfengLiu1/Biohydrogen_GEMs_iMeta), a genome-scale metabolic model of an organism or community that the file does not name: 4 reactions and 7 genes.
The model file names no subsystems; reactions are grouped by the subsystem or pathway that their identifiers have in BiGG, VMH, KEGG or MetaCyc, so a group may be only a fragment of its pathway.

1. Fumarase, EC 4.2.1.2
   Fumarate + H2O ⇌ L-Malate  (cytosol)
   Genes: ML_bin_33_GM000475
   Rhea 12460, 12461; KEGG R01082; MetaNetX MNXR99705

2. Malate dehydrogenase, EC 1.1.1.299, 1.1.1.37
   L-Malate + NAD+ ⇌ H+ + NADH + Oxaloacetate  (cytosol)
   Genes: ML_bin_33_GM000381 or ML_bin_33_GM001288
   Rhea 21432, 21433; KEGG R00342; MetaNetX MNXR101439

3. MNXR84838
   2-Oxoglutarate + CoA + 2 Oxidized ferredoxin → CO2 + 2 Reduced ferredoxin + H+ + Succinyl-CoA  (cytosol)
   Genes: ML_bin_33_GM001737 and ML_bin_33_GM001738

4. Succinyl-CoA synthetase (ADP-forming), EC 6.2.1.5
   ATP + CoA + Succinate ⇌ ADP + Phosphate + Succinyl-CoA  (cytosol)
   Genes: ML_bin_33_GM000387 or (ML_bin_33_GM000387 and ML_bin_33_GM001552)
   Rhea 17661, 17662; KEGG R00405; MetaNetX MNXR104635

Subsystem: Citric Acid Cycle